Glycerophospholipid metabolism - Hydrogenophaga sp. PAMC20947
KEGG pathway hyc00564
Organism: Hydrogenophaga sp. PAMC20947 (Prokaryotes > Bacteria > Betaproteobacteria > Hydrogenophaga)
Projected from a reference pathway through KEGG orthologs, so not all of it need apply to this organism.
Class: Metabolism > Lipid metabolism

## Phosphatidylethanolamine (PE) biosynthesis, PA => PS => PE (module M00093, complete in this genome)
Step 1: Phosphatidate => CDP-diacylglycerol. CTP + Phosphatidate <=> Diphosphate + CDP-diacylglycerol (R01799, EC 2.7.7.41). Catalysed by phosphatidate cytidylyltransferase: E5678_03710, E5678_20500.
Step 2: CDP-diacylglycerol => Phosphatidylserine. CDP-diacylglycerol + L-Serine <=> CMP + Phosphatidylserine (R01800, EC 2.7.8.8). Catalysed by CDP-diacylglycerol---serine O-phosphatidyltransferase: pssA (E5678_04580).
Step 3: Phosphatidylserine => Phosphatidylethanolamine. Phosphatidylserine <=> Phosphatidylethanolamine + CO2 (R02055, EC 4.1.1.65). Catalysed by phosphatidylserine decarboxylase: psd (E5678_19765).

## Further reactions
1,2-Diacyl-sn-glycerol => Phosphatidate. ATP + 1,2-Diacyl-sn-glycerol <=> ADP + Phosphatidate (R02240, EC 2.7.1.107). Catalysed by diacylglycerol kinase (ATP): E5678_04555.
Phosphatidylcholine => 1-Acyl-sn-glycero-3-phosphocholine. Phosphatidylcholine + H2O <=> 1-Acyl-sn-glycero-3-phosphocholine + Fatty acid (R01315, EC 3.1.1.4). Catalysed by phospholipase A1/A2: E5678_11530.
Phosphatidylcholine => 2-Acyl-sn-glycero-3-phosphocholine. Phosphatidylcholine + H2O <=> 2-Acyl-sn-glycero-3-phosphocholine + Fatty acid (R01316, EC 3.1.1.32). Catalysed by phospholipase A1/A2: E5678_11530.
sn-Glycero-3-phosphocholine => sn-Glycerol 3-phosphate + Choline. sn-Glycero-3-phosphocholine + H2O <=> Choline + sn-Glycerol 3-phosphate (R01030, EC 3.1.4.46). Catalysed by glycerophosphoryl diester phosphodiesterase: ugpQ (E5678_11955), E5678_20190.
sn-Glycerol 3-phosphate <=> Glycerone phosphate. sn-Glycerol 3-phosphate + NAD+ <=> Glycerone phosphate + NADH + H+ (R00842, EC 1.1.1.94). Catalysed by glycerol-3-phosphate dehydrogenase (NAD(P)+): E5678_11785.
1-Acyl-sn-glycerol 3-phosphate => Phosphatidate. Phosphatidate + CoA <=> 1-Acyl-sn-glycerol 3-phosphate + Acyl-CoA (R02241, EC 2.3.1.51). Catalysed by 1-acyl-sn-glycerol-3-phosphate acyltransferase: E5678_14210, E5678_20885.
sn-Glycerol 3-phosphate <=> Glycerone phosphate. sn-Glycerol 3-phosphate + NADP+ <=> Glycerone phosphate + NADPH + H+ (R00844, EC 1.1.1.94). Catalysed by glycerol-3-phosphate dehydrogenase (NAD(P)+): E5678_11785.
sn-Glycerol 3-phosphate <=> Glycerone phosphate. sn-Glycerol 3-phosphate + FAD <=> Glycerone phosphate + FADH2 (R00848, EC 1.1.5.3). Catalysed by glycerol-3-phosphate dehydrogenase: E5678_14460; glycerol-3-phosphate dehydrogenase subunit C: E5678_21205.
sn-Glycerol 3-phosphate => 1-Acyl-sn-glycerol 3-phosphate. Acyl phosphate + sn-Glycerol 3-phosphate <=> 1-Acyl-sn-glycerol 3-phosphate + Orthophosphate (R12241, EC 2.3.1.275). Catalysed by acyl phosphate:glycerol-3-phosphate acyltransferase: plsY (E5678_10515).
Phosphatidylserine => 2-Acyl-sn-glycero-3-phosphoserine. Phosphatidylserine + H2O <=> 2-Acyl-sn-glycero-3-phosphoserine + Fatty acid (R04034, EC 3.1.1.32). Catalysed by phospholipase A1/A2: E5678_11530.
Ethanolamine <=> Acetaldehyde. Ethanolamine <=> Acetaldehyde + Ammonia (R00749, EC 4.3.1.7). Catalysed by ethanolamine ammonia-lyase large subunit: E5678_19195; ethanolamine ammonia-lyase small subunit: E5678_19200.
Phosphatidylethanolamine => 1-Acyl-sn-glycero-3-phosphoethanolamine. Phosphatidylethanolamine + H2O <=> 1-Acyl-sn-glycero-3-phosphoethanolamine + Fatty acid (R02053, EC 3.1.1.4). Catalysed by phospholipase A1/A2: E5678_11530.
sn-Glycero-3-phosphoethanolamine => Ethanolamine + sn-Glycerol 3-phosphate. sn-Glycero-3-phosphoethanolamine + H2O <=> Ethanolamine + sn-Glycerol 3-phosphate (R01470, EC 3.1.4.46). Catalysed by glycerophosphoryl diester phosphodiesterase: ugpQ, E5678_20190.
Phosphatidylethanolamine => 2-Acyl-sn-glycero-3-phosphoethanolamine. Phosphatidylethanolamine + H2O <=> 2-Acyl-sn-glycero-3-phosphoethanolamine + Fatty acid (R02054, EC 3.1.1.32). Catalysed by phospholipase A1/A2: E5678_11530.
CDP-diacylglycerol => Phosphatidylglycerophosphate. CDP-diacylglycerol + sn-Glycerol 3-phosphate <=> CMP + Phosphatidylglycerophosphate (R01801, EC 2.7.8.5). Catalysed by CDP-diacylglycerol---glycerol-3-phosphate 3-phosphatidyltransferase: pgsA (E5678_07490).
Phosphatidylglycerophosphate => Phosphatidylglycerol. Phosphatidylglycerophosphate + H2O <=> Phosphatidylglycerol + Orthophosphate (R02029, EC 3.1.3.27). Catalysed by phosphatidylglycerophosphatase A: E5678_15715.
Phosphatidylglycerol => Cardiolipin. 2 Phosphatidylglycerol <=> Cardiolipin + Glycerol (R07390, EC 2.7.8.-). Catalysed by cardiolipin synthase A/B: cls (E5678_05220), clsB (E5678_11850), E5678_17395, E5678_21360.
Phosphatidylglycerol => Cardiolipin. Phosphatidylglycerol + Phosphatidylethanolamine <=> Cardiolipin + Ethanolamine (R11062, EC 2.7.8.-). Catalysed by cardiolipin synthase C: E5678_01535.

## Compounds on the reference map, across all species
Acyl-CoA; L-Serine; Acetaldehyde; sn-Glycerol 3-phosphate; Glycerone phosphate; Choline; Phosphatidylcholine; Ethanolamine; CDP-diacylglycerol; CDP-choline; Phosphatidylglycerol; Ethanolamine phosphate; Phosphatidylethanolamine; Phosphatidate; CDP-glycerol; CDP-ethanolamine; Choline phosphate; sn-Glycerol 1-phosphate; 1,2-Diacyl-sn-glycerol; sn-Glycero-3-phosphocholine; 1-Acyl-sn-glycerol 3-phosphate; 1-Phosphatidyl-D-myo-inositol; N-Methylethanolamine phosphate; sn-Glycero-3-phosphoethanolamine; Phosphatidyl-N-methylethanolamine; Acetylcholine; Phosphatidylserine; Acylglycerone phosphate; 1-Acylglycerophosphoinositol; L-Serine-phosphoethanolamine; Phosphatidylglycerophosphate; 2-Acyl-sn-glycerol 3-phosphate; 1-Acyl-sn-glycero-3-phosphocholine; 2-Acyl-sn-glycero-3-phosphocholine; Phosphatidyl-N-dimethylethanolamine; 1-Acyl-sn-glycero-3-phosphoethanolamine; 3-(O-Geranylgeranyl)-sn-glycerol 1-phosphate; 2,3-Bis-(O-geranylgeranyl)-sn-glycerol 1-phosphate; 2-Acyl-sn-glycero-3-phosphoethanolamine; 2-Acyl-sn-glycero-3-phosphoserine; Aminoacyl-phosphatidylglycerol; Cardiolipin; Triethanolamine; Diethanolamine; Phosphodimethylethanolamine; CDP-2,3-bis-(O-geranylgeranyl)-sn-glycerol; 1-Acyl-sn-glycero-3-phosphoserine; 1-Acyl-sn-glycero-3-phosphoglycerol; Monolysocardiolipin; Diacylglycerylhomoserine; Diacylglyceryl-N,N,N-trimethylhomoserine; 2,3-Bis-(O-geranylgeranyl)-sn-glycero-1-phospho-L-serine; 2,3-Bis-(O-phytanyl)-sn-glycerol 1-phosphate; Heptaprenylglyceryl phosphate; Heptaprenylglycerol; Diacetylheptaprenylglycerol

## Modules complete in this genome
Phosphatidylethanolamine (PE) biosynthesis, PA => PS => PE (M00093)

## Related pathways
Glycolysis / Gluconeogenesis; Glycine, serine and threonine metabolism; Glycerolipid metabolism; Inositol phosphate metabolism; Ether lipid metabolism; Pyruvate metabolism
